Glycine, serine, alanine, and threonine metabolism in Escherichia coli O104 H4 str Ec11 4988
Subsystem of AGORA2 Escherichia coli O104 H4 str Ec11 4988, a genome-scale metabolic model of Escherichia coli O104 H4 str Ec11 4988, version 2.01. It holds 23 reactions and 44 genes.

1. Aminoacetone:Oxygen Oxidoreductase (Deaminating) (Flavin-Containing), EC 1.4.3.21, 1.4.3.4, 1.4.3.6
   ammonioacetone + H2O + O2 -> Hydrogen peroxide + methylglyoxal + Ammonium  (cytosol)
   Genes: BAE65_RS07155

2. O3-Acetyl-L-serine acetate-lyase (adding 3,4-dihydroxypyridin-1-yl)
   3,4-Dihydroxypyridine + O-Acetyl-L-serine <-> 3-(3,4-Dihydroxypyridin-1-yl)-L-alanine + Acetate + 2 H+  (cytosol)
   Genes: BAE65_RS11405 or WP_001034031.1

3. aspartate kinase, irreversible
   L-aspartate + ATP -> 4-Phospho-L-aspartate + ADP  (cytosol)
   Genes: 1240764.3.4440.peg or 1240764.3.4523.peg or 1240764.3.4985.peg

4. aspartate-semialdehyde dehydrogenase, EC 1.2.1.11
   L-Aspartate 4-semialdehyde + NADP+ + phosphate <-> 4-Phospho-L-aspartate + H+ + NADPH  (cytosol)
   Genes: 1240764.3.2545_2.peg or 1240764.3.3794_2.peg

5. choline dehydrogenase, EC 1.1.1.-, 1.1.1.1
   Choline + NAD+ -> betaine aldehyde + H+ + NADH  (cytosol)
   Genes: BAE65_RS00440 or (BAE65_RS29010 or WP_000061766.1 or BAE65_RS07600 or WP_001386983.1 or BAE65_RS19990 or BAE65_RS24110 or WP_000737352.1 or BAE65_RS06180 or BAE65_RS21835 or BAE65_RS00535)

6. betaine-aldehyde dehydrogenase, EC 1.2.1.8
   betaine aldehyde + H2O + NAD+ -> glycine betaine + 2 H+ + NADH  (cytosol)
   Genes: BAE65_RS00445

7. betaine-aldehyde dehydrogenase, EC 1.2.1.8
   betaine aldehyde + H2O + NADP+ -> glycine betaine + 2 H+ + NADPH  (cytosol)
   Genes: BAE65_RS00445

8. homoserine dehydrogenase (NADH), EC 1.1.1.3
   L-homoserine + NAD+ <-> L-Aspartate 4-semialdehyde + H+ + NADH  (cytosol)
   Genes: 1240764.3.4440_1.peg or 1240764.3.4985_1.peg

9. homoserine dehydrogenase (NADPH), EC 1.1.1.3
   L-homoserine + NADP+ <-> L-Aspartate 4-semialdehyde + H+ + NADPH  (cytosol)
   Genes: 1240764.3.4440.peg or 1240764.3.4985.peg

10. homoserine kinase, EC 2.7.1.39
   ATP + L-homoserine -> ADP + H+ + O-phosphonato-L-homoserine(2-)  (cytosol)
   Genes: 1240764.3.4986_6.peg

11. Threonine Synthase, EC 4.2.3.1
   H2O + O-phosphonato-L-homoserine(2-) -> phosphate + L-threonine  (cytosol)
   Genes: 1240764.3.4987.peg

12. Threonine aldolase
   L-threonine -> Acetaldehyde + Glycine  (cytosol)
   Genes: 1240764.3.697.peg

13. glycine-cleavage complex, EC 1.4.4.2
   Glycine + H+ + Lipoylprotein -> S-Aminomethyldihydrolipoylprotein + CO2  (cytosol)
   Genes: BAE65_RS15845

14. glycine cleavage complex, EC 2.1.2.10
   S-Aminomethyldihydrolipoylprotein + 5,6,7,8-Tetrahydrofolate -> Dihydrolipolprotein + 5,10-Methylenetetrahydrofolate + Ammonium  (cytosol)
   Genes: (BAE65_RS15855 and BAE65_RS15850) or (WP_001028614.1 or WP_000173474.1 or BAE65_RS13805)

15. glycine-cleavage complex, EC 1.8.1.4
   Dihydrolipolprotein + NAD+ -> H+ + Lipoylprotein + NADH  (cytosol)
   Genes: BAE65_RS25510 or (BAE65_RS15850 and BAE65_RS15845) or (unknown gene and BAE65_RS15850 and unknown gene)

16. Glycine Hydroxymethyltransferase, Reversible, EC 2.1.2.1
   L-serine + 5,6,7,8-Tetrahydrofolate <-> Glycine + H2O + 5,10-Methylenetetrahydrofolate  (cytosol)
   Genes: 1240764.3.2802.peg

17. glycine C-acetyltransferase, EC 2.3.1.29
   Acetyl-CoA + Glycine <-> L-2-amino-3-oxobutanoic acid + CoA  (cytosol)
   Genes: 1240764.3.3349_5.peg or 1240764.3.4038_4.peg

18. L-threonine dehydrogenase, EC 1.1.1.103
   NAD+ + L-threonine -> L-2-amino-3-oxobutanoic acid + H+ + NADH  (cytosol)
   Genes: 1240764.3.4037.peg

19. L-Threonine Deaminase, EC 4.3.1.19
   L-threonine -> 2-Oxobutanoate + Ammonium  (cytosol)
   Genes: 1240764.3.3489_2.peg or 1240764.3.4262_3.peg

20. O-carbamoyl-L-serine ammonia-lyase (decarboxylating; pyruvate-forming)
   H2O + H+ + O-Carbamoyl-L-serine <-> CO2 + 2 Ammonium + Pyruvate  (cytosol)
   Genes: WP_000626410.1

21. Phosphoserine Transaminase, EC 2.6.1.52
   3-phosphonatooxypyruvate(3-) + L-glutamate -> 2-Oxoglutarate + O-Phospho-L-serine  (cytosol)
   Genes: 1240764.3.735_2.peg

22. Phosphoserine Phosphatase (L-Serine), EC 3.1.3.3
   H2O + O-Phospho-L-serine -> phosphate + L-serine  (cytosol)
   Genes: 1240764.3.2811_6.peg or 1240764.3.4967_4.peg

23. d_Serine deaminase, EC 4.3.1.18
   D-serine -> Ammonium + Pyruvate  (cytosol)
   Genes: WP_000426433.1 or BAE65_RS13140